Phosphatidylethanolamine Biosynthesis PE(22:1(13Z)/16:1(9Z)) (SMP0131580, PW133248)

Organism: Mus musculus
Category: Metabolite Pathway / Metabolic
Propagated by homology from PW016540

Summary:
Phosphatidylethanolamines (PE) are a class of phospholipids that incorporate a phosphoric acid headgroup into a diacylglycerol backbone. They are the second most abundant phospholipid in eukaryotic cell membranes, and contrary to phosphatidylcholine, it is concentrated with phosphatidylserine in the cell membrane's inner leaflet. In Homo sapiens, there exist two phosphatidylethanolamine biosynthesis pathways. In the visualization, all enzymes that are dark green in colour are membrane-localized. The first pathway synthesizes phosphatidylethanolamine from ethanolamine via the Kennedy pathway. First, the cytosol-localized enzyme choline/ethanolamine kinase catalyzes the conversion of choline into phosphocholine. Second, choline-phosphate cytidylyltransferase, localized to the endoplasmic reticulum membrane, catalyzes the conversion of phosphocholine to CDP-choline. Last, choline/ethanolaminephosphotransferase catalyzes phosphatidylcholine biosynthesis from CDP-choline. It requires either magnesium or manganese ions as cofactors. Phosphatidylethanolamine is also synthesized from phosphatidylserine at the mitochondrial inner membrane by phosphatidylserine decarboxylase. Phosphatidylserine, itself, is synthesized using a base-exchange reaction with phosphatidylcholine. This reaction is catalyzed by phosphatidylserine synthase which is located in the endoplasmic reticulum membrane.

Reactions among these elements:
1. Ethanolamine + Adenosine triphosphate => O-Phosphoethanolamine + Adenosine diphosphate + Hydrogen Ion; catalysed by Choline/ethanolamine kinase (Chka)
2. Cytidine triphosphate + O-Phosphoethanolamine => Pyrophosphate + CDP-ethanolamine; catalysed by Ethanolamine-phosphate cytidylyltransferase (Pcyt2)
3. CDP-ethanolamine + DG(22:1(13Z)/16:1(9Z)/0:0) => Cytidine monophosphate + PE(22:1(13Z)/16:1(9Z)); catalysed by Choline/ethanolaminephosphotransferase
4. PC(22:1(13Z)/16:1(9Z)) + L-Serine => Choline + PS(22:1(13Z)/16:1(9Z)); catalysed by Phosphatidylserine synthase
5. PS(22:1(13Z)/16:1(9Z)) => PE(22:1(13Z)/16:1(9Z)) + Carbon dioxide; catalysed by Phosphatidylserine decarboxylase

Proteins:
Ethanolamine-phosphate cytidylyltransferase (Pcyt2, Q922E4)

Metabolites:
Adenosine diphosphate; Adenosine triphosphate; Carbon dioxide; CDP-ethanolamine; Choline; Cytidine monophosphate; Cytidine triphosphate; DG(22:1(13Z)/16:1(9Z)/0:0); Ethanolamine; Hydrogen Ion; L-Serine; O-Phosphoethanolamine; PC(22:1(13Z)/16:1(9Z)); PE(22:1(13Z)/16:1(9Z)); Phosphatidylcholine; PS(22:1(13Z)/16:1(9Z)); Pyrophosphate

References:
PMID 9714798, PMID 10706593, PMID 19468303, PMID 15489334, PMID 21183079, PMID 9516423